iHsaEC21_clean (MSBIDynamics/HMPV-Host-VBOF): inositol diphosphates biosynthesis
Organism: an organism or community that the file does not name
8 reactions and 6 genes.
The model file names no subsystems; reactions are grouped by the subsystem or pathway that their identifiers have in BiGG, VMH, KEGG or MetaCyc, so a group may be only a fragment of its pathway.

reaction | equation | compartment | EC | gene rule | PMID
RXN-4941 | D-myo-inositol 1,3,4,5,6-pentakisphosphate + ATP <-> a diphospho-1D-myo-inositol tetrakisphosphate + ADP | CCO-CYTOSOL | 2.7.1.- | IPMK or IP6K3 or IP6K1 or HISPPD2A or HISPPD1 or IP6K2 | -
RXN-10972 | phytate + ATP <-> 1D-myo-inositol 1-diphosphate 2,3,4,5,6-pentakisphosphate + ADP | CCO-CYTOSOL | 2.7.4.24 | IP6K3 or IP6K1 or HISPPD2A or HISPPD1 or IP6K2 | -
RXN-10974 | 1D-myo-inositol 1-diphosphate 2,3,4,5,6-pentakisphosphate + ATP <-> 1D-myo-inositol 1,5-bis(diphosphate) 2,3,4,6-tetrakisphosphate + ADP | CCO-CYTOSOL | 2.7.4.21, 2.7.4.24 | IP6K1 or IP6K3 or IP6K2 or HISPPD2A or HISPPD1 | -
2.7.4.24-RXN | 1D-myoinositol 5-diphosphate 1,2,3,4,6-pentakisphosphate + ATP <-> 1D-myo-inositol 1,5-bis(diphosphate) 2,3,4,6-tetrakisphosphate + ADP | CCO-CYTOSOL | 2.7.4.24 | HISPPD2A or HISPPD1 | -
RXN-10971 | phytate + ATP + H+ <-> 1D-myo-inositol 3-diphosphate 1,2,4,5,6-pentakisphosphate + ADP | CCO-CYTOSOL | 2.7.4.21 | IP6K3 or IP6K1 or HISPPD2A or HISPPD1 or IP6K2 | -
RXN-10973 | 1D-myo-inositol 3-diphosphate 1,2,4,5,6-pentakisphosphate + ATP <-> 3,5-bisdiphosphoinositol-1D-myo-inositol 2,3,4,6-tetrakisphosphate + ADP + H+ | CCO-CYTOSOL | 2.7.4.24 | IP6K1 or IP6K3 or IP6K2 or HISPPD2A or HISPPD1 | -
RXN-10979 | 1D-myoinositol 5-diphosphate 1,2,3,4,6-pentakisphosphate + ATP <-> 3,5-bisdiphosphoinositol-1D-myo-inositol 2,3,4,6-tetrakisphosphate + ADP | CCO-CYTOSOL | 2.7.4.24 | HISPPD2A or HISPPD1 | -
2.7.1.152-RXN | phytate + ATP <-> 1D-myoinositol 5-diphosphate 1,2,3,4,6-pentakisphosphate + ADP | CCO-CYTOSOL | 2.7.4.21 | IP6K1 or HISPPD2A or HISPPD1 or IP6K2 or IP6K3 | -

Genes: IP6K1, IP6K3, IP6K2, HISPPD2A, HISPPD1, IPMK